Reactions with no subsystem in Oxalobacter formigenes 1 (metagenomic species pangenome msp_1019) (part 2 of 3)
Subsystem of Gut microbiome atlas model msp_1019, a genome-scale metabolic model of Oxalobacter formigenes 1 (metagenomic species pangenome msp_1019). It holds 445 reactions.

- 11 NADPH + 16 H+ + 6 Malonyl-CoA + Isovaleryl-CoA ⇌ 5 H2O + 11 NADP + 7 CoA + 6 CO2 + Fatty acid (Iso-C17:1) in the cytosol. b-ketoacyl synthetase (Iso-C17:1) (EC 2.3.1.41), no gene assigned.
- ATP + CoA + Fatty acid (Iso-C17:1) → PPi + AMP + Iso-C17:1 CoA in the cytosol. fatty-acid--CoA ligase (Iso-C17:1) (EC 6.2.1.3), no gene assigned.
- ATP + H2CO3 + Holo-[carboxylase] ⇌ ADP + Phosphate + H+ + Carboxybiotin-carboxyl-carrier protein in the cytosol. biotin-carboxyl-carrier-protein:carbon-dioxide ligase (ADP-forming) (EC 6.3.4.14), no gene assigned.
- Acetyl-CoA + D-Glucose → CoA + 6-Acetyl-D-glucose in the cytosol. D-glucose O-acetyltransferase (EC 2.3.1.79), no gene assigned.
- H2O + NAD + CoA + 4-Coumaroyl-CoA ⇌ NADH + Acetyl-CoA + H+ + 4-hydroxybenoyl-CoA in the cytosol. 4-hydroxybenzoyl-CoA formation, no gene assigned.
- Acetyl-CoA + Phosphinothricin ⇌ CoA + N-Acetylphinothricin in the cytosol. acetyl-CoA:phosphinothricin N-acetyltransferase (EC 2.3.1.183), no gene assigned.
- H2O + 4-hydroxybenoyl-CoA ⇌ CoA + H+ + 4-Hydroxybenzoate in the cytosol. 4-hydroxybenzoate formation, no gene assigned.
- ATP + L-Glutamate + 10-Formyltetrahydrofolate → ADP + Phosphate + H+ + 10-Formyl-THF-L-glutamate in the cytosol. 10-Formyltetrahydrofolate:L-glutamate ligase (ADP-forming) (EC 6.3.2.12, 6.3.2.17), no gene assigned.
- ATP + L-Glutamate + 10-Formyl-THF-L-glutamate → ADP + Phosphate + H+ + 10-Formyl-THF-polyglutamate in the cytosol. 10-Formyltetrahydrofolyl L-glutamate:L-glutamate gamma-ligase (EC 6.3.2.17), no gene assigned.
- L-Glutamate + Aromatic oxo acid → 2-Oxoglutarate + 3 H+ + Aromatic amino acid in the cytosol. Aromatic-amino-acid:2-oxoglutarate aminotransferase (EC 2.6.1.57), no gene assigned.
- 2-Oxoglutarate + H+ + Lipoamide → CO2 + S-Succinyldihydrolipoamide in the cytosol. 2-oxoglutarate:[dihydrolipoyllysine-residue (EC 1.2.4.2), no gene assigned.
- 2-Oxoglutarate + 4-Hydroxy-L-glutamate ⇌ L-Glutamate + 4-Hydroxy-2-oxoglutarate in the cytosol. 4-Hydroxy-L-glutamate:2-oxoglutarate aminotransferase (EC 2.6.1.23, 2.6.1.1), no gene assigned.
- L-Glutamate + H+ + L-3-Cyanoalanine → H2O + CO2 + gamma-Glutamyl-3-aminopropiononitrile in the cytosol. (5-Glutamyl)-peptide:amino-acid 5-glutamyltransferase (EC 2.3.2.2), no gene assigned.
- H2O + R-S-Glutathione ⇌ L-Glutamate + R-S-Alanylglycine in the cytosol. (5-Glutamyl)-peptide:amino-acid 5-glutamyltransferase (EC 2.3.2.2), no gene assigned.
- 2-Oxoglutarate + L-Glutamine + coenzyme ferredoxin 420-2 (reduced) ⇌ 2 L-Glutamate + coenzyme ferredoxin 420-2 (oxidized) in the cytosol. glutamate synthase (F420), no gene assigned.
- NADPH + H+ + Isopentenyldiphosphate + coenzyme ferredoxin 420-2 (oxidized) ⇌ NADP + DMAPP + coenzyme ferredoxin 420-2 (reduced) in the cytosol. isopentenyl diphosphate isomerase (type3), no gene assigned.
- NADPH + CO2 + 2-Oxoglutarate → NADP + 2 H+ + Oxalosuccinate in the cytosol. Oxalosuccinate:NADP+ oxidoreductase (decarboxylating) (EC 1.1.1.42), no gene assigned.
- CO2 + H+ + Succinyl-CoA + Reducedferredoxin ⇌ CoA + 2-Oxoglutarate + Oxidizedferredoxin in the cytosol. 2-oxoglutarate synthase (rev) (EC 1.2.7.3), no gene assigned.
- NADH + 2-Oxoglutarate + H+ → NAD + 2-Hydroxyglutarate in the cytosol. rxn11732 (EC 1.1.1.95), no gene assigned.
- CTP + D-fructose-6-phosphate → CDP + D-fructose-1,6-bisphosphate in the cytosol. CTP:D-fructose-6-phosphate 1-phosphotransferase (EC 2.7.1.11), no gene assigned.
- CTP + Sedoheptulose7-phosphate → CDP + Sedoheptulose 1,7-bisphosphate in the cytosol. CTP:Sedoheptulose 7-phosphate 1-phosphotransferase (EC 2.7.1.11), no gene assigned.
- CTP + 1,2-didodecanoyl-sn-glycerol 3-phosphate ⇌ PPi + CDP-1,2-didodecanoylglycerol in the cytosol. CDP-diacylglycerol synthetase (n-C12:0) (EC 2.7.7.41), no gene assigned.
- L-Serine + CDP-1,2-didodecanoylglycerol → CMP + H+ + phosphatidylserine didodecanoyl in the cytosol. Phosphatidylserine syntase (n-C12:0) (EC 2.7.8.8), no gene assigned.
- 2 H+ + phosphatidylserine didodecanoyl ⇌ CO2 + phosphatidylethanolamine didodecanoyl in the cytosol. Phosphatidylserine decarboxylase (n-C12:0) (EC 4.1.1.65), no gene assigned.
- CTP + 1,2-dihexadecanoyl-sn-glycerol 3-phosphate ⇌ PPi + CDP-1,2-dihexadecanoylglycerol in the cytosol. CDP-diacylglycerol synthetase (n-C16:0) (EC 2.7.7.41), no gene assigned.
- L-Serine + CDP-1,2-dihexadecanoylglycerol → CMP + H+ + phosphatidylserine dihexadecanoyl in the cytosol. Phosphatidylserine syntase (n-C16:0) (EC 2.7.8.8), no gene assigned.
- 2 H+ + phosphatidylserine dihexadecanoyl ⇌ CO2 + phosphatidylethanolamine dihexadecanoyl in the cytosol. Phosphatidylserine decarboxylase (n-C16:0) (EC 4.1.1.65), no gene assigned.
- CTP + 1,2-dihexadec-9-enoyl-sn-glycerol 3-phosphate ⇌ PPi + CDP-1,2-dihexadec-9-enoylglycerol in the cytosol. CDP-diacylglycerol synthetase (n-C16:1) (EC 2.7.7.41), no gene assigned.
- L-Serine + CDP-1,2-dihexadec-9-enoylglycerol → CMP + H+ + phosphatidylserine dihexadec-9-enoyl in the cytosol. Phosphatidylserine syntase (n-C16:1) (EC 2.7.8.8), no gene assigned.
- 2 H+ + phosphatidylserine dihexadec-9-enoyl ⇌ CO2 + phosphatidylethanolamine dihexadec-9enoyl in the cytosol. Phosphatidylserine decarboxylase (n-C16:1) (EC 4.1.1.65), no gene assigned.
- 2 S-Adenosyl-L-methionine + phosphatidylethanolamine dihexadec-9enoyl → 2 S-Adenosyl-homocysteine + 3 H+ + cyclopropane phosphatidylethanolamine dihexadec-9,10-cyclo-anoyl in the cytosol. cyclopropane fatty acid synthase (Phosphatidylethanolamine, n-C16:0) (EC 2.1.1.79), no gene assigned.
- CTP + L-Cysteine + 4-phosphopantothenate → Phosphate + H+ + CDP + (R)-4'-Phosphopantothenoyl-L-cysteine in the cytosol. phosphopantothenate-cysteine ligase (EC 6.3.2.5), no gene assigned.
- TPP + D-Xylulose5-phosphate ⇌ Glyceraldehyde3-phosphate + 2-(1,2-Dihydroxyethyl)-TPP in the cytosol. D-xylulose-5-phosphate:thiamin diphosphate (EC 2.2.1.1, 2.2.1.3), no gene assigned.
- TPP + Sedoheptulose7-phosphate ⇌ ribose-5-phosphate + 2-(1,2-Dihydroxyethyl)-TPP in the cytosol. D-Sedoheptulose-7-phosphate:thiamin diphosphate (EC 2.2.1.1), no gene assigned.
- 2 H2O + TPP → 2 Phosphate + 2 H+ + Thiamin in the cytosol. thiamin diphosphatase, extracellular (EC 3.1.3.2), no gene assigned.
- D-glucose-6-phosphate ⇌ D-fructose-6-phosphate in the cytosol. D-Glucose-6-phosphate ketol-isomerase (EC 5.3.1.9), no gene assigned.
- PPi + D-fructose-6-phosphate → Phosphate + H+ + D-fructose-1,6-bisphosphate in the cytosol. Pyrophosphate:D-fructose-6-phosphate 1-phosphotransferase (EC 2.7.1.90), no gene assigned.
- D-mannose-6-phosphate ⇌ D-fructose-6-phosphate in the cytosol. D-Mannose-6-phosphate ketol-isomerase (EC 5.3.1.8), no gene assigned.
- H2O + Glycerone-phosphate → Phosphate + H+ + Glycerone in the cytosol. Glycerone phosphate phosphohydrolase (alkaline optimum) (EC 3.1.3.1), no gene assigned.
- 2 S + Dethiobiotin → BIOT + H2S in the cytosol. Dethiobiotin:sulfur sulfurtransferase (EC 2.8.1.6), no gene assigned.
- ATP + H+ + BIOT + Apo-[acetyl-CoA carboxylase] → PPi + AMP + Holo-[acetyl-CoA carboxylase] in the cytosol. Biotin:apo-[acetyl-CoA:carbondioxide ligase (ADP-forming)] ligase (EC 6.3.4.15), no gene assigned.
- 2 S-Adenosyl-L-methionine + 2 H2S + Protein N6-(octanoyl)lysine → 2 L-Methionine + 2 5'-Deoxyadenosine + Protein N6-(lipoyl)lysine in the cytosol. protein N6-(octanoyl)lysine:sulfur sulfurtransferase (EC 2.8.1.8), no gene assigned.
- S-Adenosyl-L-methionine + Dihydroflavodoxin + [Formate C-acetyltransferase]-glycine ⇌ L-Methionine + 5'-Deoxyadenosine + Flavodoxin semiquinone + [Formate C-acetyltransferase]-glycin-2-yl radical in the cytosol. Formate acetyltransferase-glycine (EC 1.97.1.4), no gene assigned.
- NADH + Dulcose → NAD + 3 H+ + Galactose in the cytosol. D-Galactose:NAD+ 1-oxidoreductase (EC 1.1.1.21), no gene assigned.
- NADPH + Dulcose → NADP + 3 H+ + Galactose in the cytosol. D-Galactose:NADP+ 1-oxidoreductase (EC 1.1.1.21), no gene assigned.
- 5-10-Methylenetetrahydrofolate + FADH2 ⇌ FAD + 5-Methyltetrahydrofolate in the cytosol. 5-Methyltetrahyfrofolate:(acceptor) oxidoreductase (EC 1.5.1.20, 1.7.99.5), no gene assigned.
- H2O + S-Ribosylhomocysteine → D-Ribose + Homocysteine in the cytosol. S-(5-deoxy-D-ribos-5-yl)-L-homocysteine homocysteine-lyase (EC 4.4.1.21), no gene assigned.
- ATP + H+ + D-Ribose + Nicotinamide ⇌ H2O + ADP + Nicotinamide ribonucleotide in the cytosol. nicotinamide riboside kinase, no gene assigned.
- Citrate ⇌ Isocitrate in the cytosol. citrate hydro-lyase (EC 4.2.1.3), no gene assigned.
- H2O + Lactose-6-phosphate → Phosphate + H+ + LACT in the cytosol. Lactose 6-phosphate galactohydrolase (EC 3.2.1.23), no gene assigned.
- H2O + LACT → D-Glucose + Galactose in the cytosol. Lactose galactohydrolase (EC 3.2.1.108, 3.2.1.23), no gene assigned.
- Maltose + Maltohexaose ⇌ D-Glucose + Maltoheptaose in the cytosol. Amylomaltase (maltohexaose) (EC 2.4.1.25), no gene assigned.
- ATP + D-Glucose → ADP + beta-D-Glucose 6-phosphate in the cytosol. Glucokinase (EC 2.7.1.2), no gene assigned.
- H2O + alpha-Methyl-D-glucoside ⇌ D-Glucose + Methanol in the cytosol. beta-glucosidase (methyl-alpha-D-glucoside) (EC 3.2.1.21), no gene assigned.
- H2O + beta-Methylglucoside ⇌ D-Glucose + Methanol in the cytosol. beta-glucosidase (EC 3.2.1.21), no gene assigned.
- H2O + Protein glutamate methyl ester ⇌ H+ + Methanol + Protein glutamate in the cytosol. Protein-L-glutamate-O4-methyl-ester acylhydrolase (EC 3.1.1.61), no gene assigned.
- S-Adenosyl-L-methionine + Protein glutamate → S-Adenosyl-homocysteine + Protein glutamate methyl ester in the cytosol. S-Adenosyl-L-methionine:protein-L-glutamate O-methyltransferase (EC 2.1.1.80), no gene assigned.
- NAD + Dihydrolipoamide ⇌ NADH + H+ + Lipoamide in the cytosol. Dihydrolipoamide:NAD+ oxidoreductase (EC 1.8.1.4), no gene assigned.
- H+ + 3-Methyl-2-oxobutanoate + Lipoamide → CO2 + S-(2-Methylpropionyl)-dihydrolipoamide in the cytosol. 3-methyl-2-oxobutanoate:[dihydrolipoyllysine-residue (EC 1.2.4.4), no gene assigned.
- H+ + 4MOP + Lipoamide → CO2 + S-(3-Methylbutanoyl)-dihydrolipoamide in the cytosol. 4-methyl-2-oxopentanoate:[dihydrolipoyllysine-residue (EC 1.2.4.4), no gene assigned.
- H+ + Lipoamide + 2-Oxoadipate → CO2 + S-Glutaryldihydrolipoamide in the cytosol. 2-Oxoadipate:lipoamde 2-oxidoreductase(decarboxylating and (EC 1.2.4.2), no gene assigned.
- Glutaryl-CoA + Dihydrolipoamide ⇌ CoA + S-Glutaryldihydrolipoamide in the cytosol. Glutaryl-CoA:dihydrolipoamide S-succinyltransferase (EC 2.3.1.61), no gene assigned.
- H+ + Lipoamide + 3MOP → CO2 + S-(2-Methylbutanoyl)-dihydrolipoamide in the cytosol. (S)-3-Methyl-2-oxopentanoate:[dihydrolipoyllysine-residue (EC 1.2.4.4), no gene assigned.
- H+ + 4MOP + Lipoamide → CO2 + S-(3-Methylbutanoyl)-dihydrolipoamide-E in the cytosol. 4-methyl-2-oxopentanoate:[dihydrolipoyllysine-residue (EC 1.2.4.4), no gene assigned.
- H+ + Lipoamide + 3MOP → CO2 + S-(2-Methylbutanoyl)-dihydrolipoamide-E in the cytosol. (S)-3-Methyl-2-oxopentanoate:[dihydrolipoyllysine-residue (EC 1.2.4.4), no gene assigned.
- 2 NADP + Tetrahydrobiopterin → 2 NADPH + 2 H+ + Biopterin in the cytosol. 5,6,7,8-Tetrahydrobiopterin:NADP+ oxidoreductase (EC 1.5.1.33), no gene assigned.
- H2O + Pyrimidine 5'-nucleotide → 3 H+ + ribose-5-phosphate + Pyrimidine in the cytosol. Pyrimidine-5'-nucleotide phosphoribo(deoxyribo)hydrolase (EC 3.2.2.10), no gene assigned.
- Phosphate + H+ + Nebularine ⇌ Purine + Ribose 1-phosphate in the cytosol. Purine nucleoside:orthophosphate ribosyltransferase (EC 2.4.2.1), no gene assigned.
- Succinate + Cystathionine ⇌ L-Cysteine + O-Succinyl-L-homoserine in the cytosol. O-Succinyl-L-homoserine succinate-lyase (adding cysteine) (EC 2.5.1.48, 4.2.99.9), no gene assigned.
- NADH + H+ + 2-Oxopropanal → NAD + Lactaldehyde in the cytosol. Lactaldehyde:NAD+ 1-oxidoreductase (EC 1.1.1.21), no gene assigned.
- NADPH + H+ + Lactaldehyde → NADP + 1,2-Propanediol in the cytosol. Propane-1,2-diol:NAD+ 1-oxidoreductase (EC 1.1.1.21), no gene assigned.
- H2O + D-O-Phosphoserine → Phosphate + H+ + D-Serine in the cytosol. D-O-Phosphoserine phosphohydrolase (EC 3.1.3.3), no gene assigned.
- H2O + NAD + 2-Propyn-1-al → NADH + 2 H+ + Propynoate in the cytosol. 2-Propyn-1-al:NAD+ oxidoreductase (EC 1.2.1.3), no gene assigned.
- dTDPglucose ⇌ dTDP-galactose in the cytosol. dTDPglucose 4-epimerase (EC 5.1.3.2), no gene assigned.
- 2-Oxo-3-hydroxyisovalerate → ALCTT in the cytosol. 2-Acetolactate methylmutase (EC 5.4.99.3, 1.1.1.86), no gene assigned.
- (2R,3S)-2,3-Dimethylmalate ⇌ H2O + Dimethylmaleic acid in the cytosol. (2R,3S)-2,3-dimethylmalate hydro-lyase (dimethylmaleate-forming) (EC 4.2.1.85), no gene assigned.
- H2O + Galactosylglycerol → Glycerol + Galactose in the cytosol. Galactosylglycerol galactohydrolase (EC 3.2.1.23), no gene assigned.
- NAD + (S,S)-2,3-Butanediol ⇌ NADH + H+ + (S)-Acetoin in the cytosol. (S,S)-Butane-2,3-diol:NAD+ oxidoreductase (EC 1.1.1.76), no gene assigned.
- H2O + Globoside → N-Acetyl-D-chondrosamine + Trihexosylceramide in the cytosol. Trihexosylceramide N-acetylhexosaminohydrolase (EC 3.2.1.52), no gene assigned.
- 3-Phospho-D-erythronate ⇌ H2O + Phosphoenol-4-deoxy-3-tetrulosonate in the cytosol. 3-Phospho-D-erythronate hydro-lyase (EC 4.2.1.11), no gene assigned.
- NADP + Phosphate + L-Glutamate1-semialdehyde ⇌ NADPH + L-Glutamyl 1-phosphate in the cytosol. (S)-4-Amino-5-oxopentanoate:NADP+ 5-oxidoreductase (EC 1.2.1.41), no gene assigned.
- H2O + Glycodeoxycholate ⇌ Glycine + Deoxycholate in the cytosol. Glycodeoxycholate amidohydrolase (EC 3.5.1.24), no gene assigned.
- H2O + L-Prolinylglycine ⇌ Glycine + L-Proline in the cytosol. aminopeptidase (pro-gly) (EC 3.4.11.2), no gene assigned.
- L-Proline + Ubiquinone-8 → H+ + 1-Pyrroline-5-carboxylate + Ubiquinol-8 in the cytosol. proline oxidase (EC 1.5.1.2), no gene assigned.
- H2O + Taurodeoxycholate ⇌ Taurine + Deoxycholate in the cytosol. Taurodeoxycholate amidohydrolase (EC 3.5.1.24), no gene assigned.
- H2O + ATP + Selenomethionine ⇌ Phosphate + PPi + Se-Adenosylselenomethionine in the cytosol. ATP:L-methione S-adenosyltransferase (EC 2.5.1.6), no gene assigned.
- NADPH + H+ + GDP-4-oxo-L-rhamnose → NADP + GDP-L-rhamnose in the cytosol. dTDP-6-deoxy-L-mannose:NADP+ 4-oxidoreductase (EC 1.1.1.133), no gene assigned.
- NAD + 5beta-Cholestane-3alpha,7alpha,26-triol ⇌ NADH + H+ + 3alpha,7alpha-Dihydroxy-5beta-cholestan-26-al in the cytosol. rxn03282 (EC 1.1.1.1), no gene assigned.
- H2O + NAD + 3alpha,7alpha-Dihydroxy-5beta-cholestan-26-al → NADH + 2 H+ + 3alpha,7alpha-Dihydroxy-5beta-cholestanate in the cytosol. 3alpha,7alpha-Dihydroxy-5beta-cholestan-26-al:NAD+ oxidoreductase (EC 1.2.1.3), no gene assigned.
- H2O + Se-Adenosylselenohomocysteine ⇌ Adenosine + Selenohomocysteine in the cytosol. Se-Adenosylselenohomocysteine hydrolase (EC 3.3.1.1), no gene assigned.
- 2 H2O + 4 H+ + Bilirubin-bisglucuronoside → 2 Glucuronate + D-Urobilinogen in the cytosol. Bilirubin beta-diglucuronide glucuronosohydrolase (EC 3.2.1.31), no gene assigned.
- 2 H2O + 6 H+ + Bilirubin-bisglucuronoside + Donor ⇌ 2 Glucuronate + D-Urobilinogen + Oxidized donor in the cytosol. Bilirubin beta-diglucuronide glucuronosohydrolase (EC 1.-.-.-, 3.2.1.31), no gene assigned.
- ATP + NH3 + Undecaprenyl-diphospho-N-acetylmuramoyl--N-acetylglucosamine-L-ala-D-glu-meso-2-6-diaminopimeloyl-D-ala-D-ala → ADP + Phosphate + H+ + Undecaprenyl-diphospho-N-acetylmuramoyl-(N-acetylglucosamine)-L-alanyl-D-glutaminyl-meso-2,6-diaminopimeloyl-D-alanyl-D-alanine in the cytosol. Undecaprenyl-diphospho-N-acetylmuramoyl-(N-acetylglucosamine)- (EC 6.3.1.2), no gene assigned.
- H2O + GA1 → Galactose + GA2 in the cytosol. Gal-beta1->3GalNAc-beta1->4Gal-beta1->4Glc-beta1->1'Cer (EC 3.2.1.23), no gene assigned.
- H2O + GA2 → N-Acetyl-D-chondrosamine + LacCer in the cytosol. beta-D-Galactosyl-1,4-beta-D-glucosylceramide (EC 3.2.1.52), no gene assigned.
- H2O + GQ1 → Neu5Ac + GT1b in the cytosol. Acylneuraminyl hydrolase (EC 3.2.1.18), no gene assigned.
- H2O + GT1b → Neu5Ac + GD1b in the cytosol. rxn03467 (EC 3.2.1.18), no gene assigned.
- trans-3-Chloro-2-propene-1-ol → 2 H+ + 3-Chloroallyl aldehyde in the cytosol. rxn03548 (EC 1.1.1.1), no gene assigned.
- H2O + 3-Chloroallyl aldehyde → 3 H+ + cis-3-Chloroacrylic acid in the cytosol. ADPglucose:sn-glycerol-3-phosphate 2-beta-D-glucosyltransferase (EC 1.2.1.3), no gene assigned.
- cis-3-Chloro-2-propene-1-ol → 2 H+ + 3-Chloroallyl aldehyde in the cytosol. rxn03549 (EC 1.1.1.1), no gene assigned.
- Isopentenyldiphosphate + all-trans-Hexaprenyl diphosphate → PPi + all-trans-Heptaprenyl diphosphate in the cytosol. trans-hexaprenyltranstransferase (EC 2.5.1.30), no gene assigned.
- Undecaprenylphosphate + UDP-N-acetylmuramoyl-L-alanyl-D-glutamyl-L-lysyl-D-alanyl-D-alanine ⇌ UMP + N-acetylmuramoyl-L-alanyl-D-glutamyl-L-lysyl-D-alanyl-D-alanine-diphosphoundecaprenol in the cytosol. UDPMurAc(oyl-L-Ala-D-gamma-Glu-L-Lys-D-Ala-D-Ala):undecaprenyl- (EC 2.7.8.13), no gene assigned.
- UDP-N-acetylglucosamine + N-acetylmuramoyl-L-alanyl-D-glutamyl-L-lysyl-D-alanyl-D-alanine-diphosphoundecaprenol ⇌ UDP + Undecaprenyl-diphospho-N-acetylmuramoyl-(N-acetylglucosamine)-L-alanyl-D-glutamyl-L-lysyl-D-alanyl-D-alanine in the cytosol. UDP-N-acetylglucosamine-N-acetylmuramyl-(pentapeptide)pyrophosphoryl-undecaprenol N-acetylglucosamine transferase (EC 2.4.1.227), no gene assigned.
- ATP + NH3 + Undecaprenyl-diphospho-N-acetylmuramoyl-(N-acetylglucosamine)-L-alanyl-D-glutamyl-L-lysyl-D-alanyl-D-alanine → ADP + Phosphate + H+ + Undecaprenyl-diphospho-N-acetylmuramoyl-(N-acetylglucosamine)-L-alanyl-D-glutaminyl-L-lysyl-D-alanyl-D-alanine in the cytosol. Undecaprenyl-diphospho-N-acetylmuramoyl-(N-acetylglucosamine)- (EC 6.3.1.2), no gene assigned.
- NADH + Phosphate + 2 H+ → H2O + NAD + Phosphonate in the cytosol. phosphonate:NAD+ oxidoreductase (EC 1.20.1.1), no gene assigned.
- S-Adenosyl-L-methionine + trans-Aconitate → S-Adenosyl-homocysteine + (E)-3-(Methoxycarbonyl)pent-2-enedioate in the cytosol. S-adenosyl-L-methionine:(E)-prop-1-ene-1,2,3-tricarboxylate (EC 2.1.1.144), no gene assigned.
- NADPH + H+ + 2-Aminomalonate semialdehyde → NADP + L-Serine in the cytosol. L-serine:NADP+ 3-oxidoreductase (EC 1.1.1.276), no gene assigned.
- L-Serine + CDP-diacylglycerol → CMP + phosphatidylserine (Ecoli) in the cytosol. Phosphatidylserine syntase (Ecoli) (EC 2.7.8.8), no gene assigned.
- H+ + phosphatidylserine (Ecoli) → CO2 + Phosphatidylethanolamine (Ecoli) in the cytosol. Phosphatidylserine decarboxylase (Ecoli) (EC 4.1.1.65), no gene assigned.
- NADH + H+ + L-Sorbose → NAD + L-Iditol in the cytosol. L-iditol:NAD+ 2-oxidoreductase (EC 1.1.1.14), no gene assigned.
- NADPH + H+ + CoA-disulfide → NADP + 2 CoA in the cytosol. CoA:NADP+ oxidoreductase (EC 1.8.1.14), no gene assigned.
- Isopentenyldiphosphate + all trans Decaprenyl diphosphate → PPi + Bactoprenyl diphosphate in the cytosol. di-trans,poly-cis-decaprenyl-diphosphate:isopentenyl-diphosphate (EC 2.5.1.31), no gene assigned.
- Undecaprenyl-diphospho-N-acetylmuramoyl--N-acetylglucosamine-L-ala-D-glu-meso-2-6-diaminopimeloyl-D-ala-D-ala + two linked disacharide pentapeptide murein units (uncrosslinked, middle of chain) ⇌ Bactoprenyl diphosphate + three linked disacharide pentapeptide murein units (uncrosslinked, middle of chain) in the cytosol. murein polymerizing transglycosylase 2 (three linked units), no gene assigned.
- three linked disacharide pentapeptide murein units (uncrosslinked, middle of chain) ⇌ 2 D-Alanine + three disacharide linked murein units (pentapeptide crosslinked tetrapeptide (A2pm->D-ala) tetrapeptide corsslinked tetrapeptide (A2pm->D-ala)) (middle of chain) in the cytosol. murein crosslinking transpeptidase 1A:(A2pm->D-ala) (periplasm), no gene assigned.
- H2O + two disacharide linked murein units, pentapeptide crosslinked tetrapeptide (A2pm->D-ala) (middle of chain) ⇌ D-Alanine + two disacharide linked murein units, tetrapeptide corsslinked tetrapeptide (A2pm->D-ala) (middle of chain) in the cytosol. murein D,D-carboxypeptidase (murein5px4p) (periplasm) (EC 3.4.16.4), no gene assigned.
- H2O + three disacharide linked murein units (pentapeptide crosslinked tetrapeptide (A2pm->D-ala) tetrapeptide corsslinked tetrapeptide (A2pm->D-ala)) (middle of chain) ⇌ D-Alanine + three disacharide linked murein units (tetrapeptide crosslinked tetrapeptide (A2pm->D-ala) & tetrapeptide corsslinked tetrapeptide (A2pm->D-ala)) (middle of chain) in the cytosol. murein D,D-carboxypeptidase (murein5px4px4p) (periplasm) (EC 3.4.16.4), no gene assigned.
- H2O + two linked disacharide pentapeptide murein units (uncrosslinked, middle of chain) ⇌ D-Alanine + two linked disacharide pentapeptide and tetrapeptide murein units (uncrosslinked, middle of chain) in the cytosol. murein D,D-carboxypeptidase (murein5p5p) (periplasm) (EC 3.4.16.4), no gene assigned.
- H2O + two linked disacharide pentapeptide and tetrapeptide murein units (uncrosslinked, middle of chain) ⇌ D-Alanine + two linked disacharide tetrapeptide murein units (uncrosslinked, middle of chain) in the cytosol. murein D,D-carboxypeptidase (murein5p4p) (periplasm) (EC 3.4.16.4), no gene assigned.
- H2O + two linked disacharide pentapeptide and tripeptide murein units (uncrosslinked, middle of chain) ⇌ D-Alanine + two linked disacharide tetrapeptide and tripeptide murein units (uncrosslinked, middle of chain) in the cytosol. murein D,D-carboxypeptidase (murein5p3p) (periplasm) (EC 3.4.16.4), no gene assigned.
- H2O + two linked disacharide tetrapeptide murein units (uncrosslinked, middle of chain) ⇌ D-Alanine + two linked disacharide tetrapeptide and tripeptide murein units (uncrosslinked, middle of chain) in the cytosol. murein L,D-carboxypeptidase (murein4p4p) (periplasm) (EC 3.4.17.13), no gene assigned.
- H2O + two linked disacharide tetrapeptide and tripeptide murein units (uncrosslinked, middle of chain) ⇌ D-Alanine + two linked disacharide tripeptide murein units (uncrosslinked, middle of chain) in the cytosol. murein L,D-carboxypeptidase (murein4p3p) (periplasm) (EC 3.4.17.13), no gene assigned.
- H2O + two disacharide linked murein units, pentapeptide crosslinked tetrapeptide (A2pm->D-ala) (middle of chain) ⇌ two linked disacharide pentapeptide and tetrapeptide murein units (uncrosslinked, middle of chain) in the cytosol. murein D,D-endopeptidase (murein5px4p) (periplasm), no gene assigned.
- H2O + 5'-Ribonucleotide → Phosphate + H+ + Ribonucleoside in the cytosol. 5'-ribonucleotide phosphohydrolase (EC 3.1.3.5), no gene assigned.
- H2S2O3 + O-Acetyl-L-serine + trdrd → Acetate + Sulfite + L-Cysteine + trdox in the cytosol. cysteine synthase (Thiosulfate) (EC 4.2.99.8, 2.5.1.47, 2.5.1.49), no gene assigned.
- H2O2 + 2 Cl- + 2 RH ⇌ 2 H2O + 2 RCl in the cytosol. Chloride:hydrogen-peroxide oxidoreductase (EC 1.11.1.10), no gene assigned.
- H2O2 + Cl- + RH ⇌ 2 H2O + RCl in the cytosol. chloride:hydrogen-peroxide oxidoreductase (EC 1.11.1.10), no gene assigned.
- NADH + NH3 + 2-Oxo acid → H2O + NAD + alpha-Amino acid in the cytosol. rxn05778 (EC 1.4.1.1, 1.4.1.2, 1.4.1.3, 1.4.1.4, 1.4.1.5, 1.4.1.7, 1.4.1.8, 1.4.1.9, 1.4.1.10, 1.4.1.12, 1.4.1.15, 1.4.1.19, 1.4.1.20), no gene assigned.
- NADPH + NH3 + 2-Oxo acid → H2O + NADP + alpha-Amino acid in the cytosol. rxn05779 (EC 1.4.1.1, 1.4.1.2, 1.4.1.3, 1.4.1.4, 1.4.1.5, 1.4.1.7, 1.4.1.8, 1.4.1.9, 1.4.1.10, 1.4.1.12, 1.4.1.15, 1.4.1.19, 1.4.1.20), no gene assigned.
- H2O + NAD + RCHO → NADH + Carboxylic acid + 2 H+ in the cytosol. Aldehyde:NAD+ oxidoreductase (EC 1.2.1.3), no gene assigned.
- NADH + H+ + Ketone → NAD + Secondary alcohol in the cytosol. Secondary_alcohol:NAD+ oxidoreductase (EC 1.1.1.1), no gene assigned.
- H2O + Phosphate monoester → Phosphate + Alcohol + H+ in the cytosol. Orthophosphoric-monoester phosphohydrolase (alkaline optimum) (EC 3.1.3.1, 3.1.3.2), no gene assigned.
- H2O + Alcohol + R-S-S-R → 2 RSH + ROOH in the cytosol. thiol-containing-reductant:hydroperoxide oxidoreductase (EC 1.11.1.15), no gene assigned.
- 2 RSH + ROOH ⇌ H2O + ROH + R-S-S-R in the cytosol. thiol-containing-reductant:hydroperoxide oxidoreductase (EC 1.11.1.15), no gene assigned.
- H2O + Carboxylic ester → Carboxylic acid + Alcohol + H+ in the cytosol. Carboxylic-ester hydrolase (EC 3.1.1.1), no gene assigned.
- 2 S-Adenosyl-L-methionine + S + Dethiobiotin → 2 L-Methionine + BIOT + 2 5'-Deoxyadenosine in the cytosol. Dethiobiotin:sulfur sulfurtransferase (EC 2.8.1.6), no gene assigned.
- 2 NADH + H+ + L-Histidine → H2O + 2 NAD + L-Histidinal in the cytosol. L-Histidinal:NAD+ oxidoreductase (EC 1.1.1.23), no gene assigned.
- H2O + Triglyceride → Carboxylic acid + H+ + 1,2-Diacyl-sn-glycerol in the cytosol. triacylglycerol acylhydrolase (EC 3.1.1.3, 3.1.1.34, 3.1.1.79), no gene assigned.
- H2O + 1,2-Diacyl-sn-glycerol → Carboxylic acid + H+ + 2-Glyceride in the cytosol. 1,2-Diacyl-sn-glycerol acylhydrolase (EC 3.1.1.3), no gene assigned.
- H2O + 2-Glyceride → Carboxylic acid + H+ + Glycerol in the cytosol. Glycerol-ester acylhydrolase (EC 3.1.1.23), no gene assigned.
- 1-Phosphatidyl-myo-inositol ⇌ D-myo-Inositol 1,2-cyclic phosphate + 1,2-Diacyl-sn-glycerol in the cytosol. 1-Phosphatidyl-D-myo-inositol inositolphosphohydrolase (EC 4.6.1.13), no gene assigned.
- NADH + H+ + trans-2,3-Dehydroacyl-[acyl-carrier protein] → NAD + Acyl-[acyl-carrier protein] in the cytosol. acyl-[acyl-carrier-protein]:NAD+ oxidoreductase (EC 1.3.1.9), no gene assigned.
- NADPH + H+ + trans-2,3-Dehydroacyl-[acyl-carrier protein] → NADP + Acyl-[acyl-carrier protein] in the cytosol. Acyl-[acyl-carrier protein]:NADP+ oxidoreductase (A-specific) (EC 1.3.1.10, 1.3.1.39), no gene assigned.
- NADH + H+ + Q → NAD + QH2 in the cytosol. NADH:ubiquinone oxidoreductase (EC 1.6.5.3), no gene assigned.
- Q + Reduced electron-transferring flavoprotein ⇌ QH2 + Electron-transferring flavoprotein in the cytosol. Electron-transferring-flavoprotein:ubiquinone oxidoreductase (EC 1.5.5.1), no gene assigned.
- H2O + Haloacetate ⇌ H+ + Glycolate + Halide in the cytosol. Haloacetate halidohydrolase (EC 3.8.1.3), no gene assigned.
- H2O + 1-Haloalkane ⇌ H+ + 1-Alcohol + Halide in the cytosol. 1-Haloalkane halidohydrolase (EC 3.8.1.5), no gene assigned.
- H2O + (S)-2-Haloacid ⇌ 2 H+ + Halide + (R)-2-Hydroxyacid in the cytosol. (S)-2-haloacid halidohydrolase (EC 3.8.1.2, 3.8.1.10), no gene assigned.
- H2O + Protein tyrosine phosphate → Phosphate + H+ + Protein tyrosine in the cytosol. Protein-tyrosine-phosphate phosphohydrolase (EC 3.1.3.48), no gene assigned.
- S-Adenosyl-L-methionine + DNA adenine → S-Adenosyl-homocysteine + H+ + DNA 6-methylaminopurine in the cytosol. rxn06285 (EC 2.1.1.72), no gene assigned.
- tRNA uridine → tRNA pseudouridine in the cytosol. tRNA-uridine uracilmutase (EC 5.4.99.12), no gene assigned.
- H2O + alpha-L-Fucoside → Alcohol + L-Fucose in the cytosol. alpha-L-fucoside fucohydrolase (EC 3.2.1.51), no gene assigned.
- (R)-3-Hydroxyacyl-CoA ⇌ H2O + cis-2,3-Dehydroacyl-CoA in the cytosol. (3R)-3-Hydroxyacyl-CoA hydro-lyase (EC 4.2.1.17), no gene assigned.